Organism: Bos taurus
Category: Metabolic
Propagated by homology from PW019133

Summary:
A triglyceride (TG, triacylglycerol, TAG, or triacylglyceride) is an ester derived from glycerol and three fatty acids. Triglycerides are the main constituents of body fat in humans and other animals, as well as vegetable fat. They are also present in the blood to enable the bidirectional transference of adipose fat and blood glucose from the liver, and are a major component of human skin oils. (Wikipedia) De novo biosynthesis of triglycerides is also known as the phosphatidic acid pathway, and it is mainly associated with the liver and adipose tissue. All membrane-localized enzymes are coloured dark green in the image. First, dihydroxyacetone phosphate (or glycerone phosphate) from glycolysis is used by the cytosolic enzyme glycerol-3-phosphate dehydrogenase [NAD(+)] to synthesize sn-glycerol 3-phosphate. Second, the mitochondrial outer membrane enzyme glycerol-3-phosphate acyltransferase esterifies an acyl-group to the sn-1 position of sn-glycerol 3-phosphate to form 1-acyl-sn-glycerol 3-phosphate (lysophosphatidic acid or LPA). The next three steps are localized to the endoplasmic reticulum membrane. The enzyme 1-acyl-sn-glycerol-3-phosphate acyltransferase converts LPA into phosphatidic acid (1,2-diacyl-sn-glycerol 3-phosphate) by esterifying an acyl-group to the sn-2 position of the glycerol backbone. Next, magnesium-dependent phosphatidate phosphatase catalyzes the conversion of phosphatidic acid into diacylglycerol. Last, the enzyme diacylglycerol O-acyltransferase synthesizes triacylglycerol from diacylglycerol and a fatty acyl-CoA.

Proteins:
Glycerol-3-phosphate dehydrogenase [NAD(+)], cytoplasmic (GPD1, Q5EA88)

Metabolites:
Coenzyme A; DG(18:0/14:0/0:0); Dihydroxyacetone phosphate; Glycerol 3-phosphate; Hydrogen Ion; LysoPA(18:0/0:0); NAD; NADH; PA(18:0/14:0); Phosphate; Stearidonoyl-CoA; Stearoyl-CoA; Tetradecanoyl-CoA ; TG(18:0/14:0/18:4(6Z,9Z,12Z,15Z)); Water

Reactions among these elements:
1. Dihydroxyacetone phosphate + NADH => Glycerol 3-phosphate + NAD; catalysed by Glycerol-3-phosphate dehydrogenase [NAD(+)], cytoplasmic (GPD1)
2. Stearoyl-CoA + Glycerol 3-phosphate => Coenzyme A + LysoPA(18:0/0:0); catalysed by Glycerol-3-phosphate acyltransferase (GNPAT), glycerol-3-phosphate acyltransferase
3. LysoPA(18:0/0:0) + Tetradecanoyl-CoA  => Coenzyme A + PA(18:0/14:0); catalysed by 1-Acyl-sn-glycerol-3-phosphate acyltransferase
4. PA(18:0/14:0) + Water => DG(18:0/14:0/0:0) + Phosphate; catalysed by Phosphatidate phosphatase
5. DG(18:0/14:0/0:0) + Stearidonoyl-CoA => TG(18:0/14:0/18:4(6Z,9Z,12Z,15Z)) + Coenzyme A; catalysed by Diacylglycerol O-acyltransferase

Pathway: De Novo Triacylglycerol Biosynthesis TG(18:0/14:0/18:4(6Z,9Z,12Z,15Z)) (PW153843)